A KEGG organism pathway
Organism: Helicobacter pylori 2018 (Prokaryotes > Bacteria > Campylobacterota > Helicobacter) (part 1 of 2)
The steps and any description are KEGG's general ones. This genome's genes are matched to them by orthology.

[Reaction sequence 1]
Step 1: L-Glutamate <=> L-Glutamyl-tRNA(Glu). tRNA(Glu) + L-Glutamate + ATP <=> L-Glutamyl-tRNA(Glu) + Diphosphate + AMP (R05578, EC 6.1.1.17). Catalysed by glutamyl-tRNA synthetase: gltX (hp2018_0460).
Step 2: L-Glutamyl-tRNA(Glu) <=> (S)-4-Amino-5-oxopentanoate. L-Glutamyl-tRNA(Glu) + NADPH + H+ <=> (S)-4-Amino-5-oxopentanoate + tRNA(Glu) + NADP+ (R04109, EC 1.2.1.70). Catalysed by glutamyl-tRNA reductase: hemA (hp2018_0249).
Step 3: (S)-4-Amino-5-oxopentanoate <=> 5-Aminolevulinate. 5-Aminolevulinate <=> (S)-4-Amino-5-oxopentanoate (R02272, EC 5.4.3.8). Catalysed by glutamate-1-semialdehyde 2,1-aminomutase: hp2018_0317.
Step 4: 5-Aminolevulinate <=> Porphobilinogen. 2 5-Aminolevulinate <=> Porphobilinogen + 2 H2O (R00036, EC 4.2.1.24). Catalysed by porphobilinogen synthase: hemB (hp2018_0171).
Step 5: Porphobilinogen <=> Hydroxymethylbilane. 4 Porphobilinogen + H2O <=> Hydroxymethylbilane + 4 Ammonia (R00084, EC 2.5.1.61). Catalysed by hydroxymethylbilane synthase: hp2018_0247.
Step 6: Hydroxymethylbilane <=> Uroporphyrinogen III. Hydroxymethylbilane <=> Uroporphyrinogen III + H2O (R03165, EC 4.2.1.75). Catalysed by uroporphyrinogen-III synthase: hemD (hp2018_1183).
Step 7: Uroporphyrinogen III <=> Coproporphyrinogen III. Uroporphyrinogen III <=> Coproporphyrinogen III + 4 CO2 (R03197, EC 4.1.1.37). Catalysed by uroporphyrinogen decarboxylase: hemE (hp2018_0594).
Step 8: Coproporphyrinogen III <=> Protoporphyrinogen IX. Coproporphyrinogen III + 2 S-Adenosyl-L-methionine <=> Protoporphyrinogen IX + 2 CO2 + 2 L-Methionine + 2 5'-Deoxyadenosine (R06895, EC 1.3.98.3). Catalysed by oxygen-independent coproporphyrinogen III oxidase: hp2018_0656.
Step 9: Protoporphyrinogen IX => Protoporphyrin. Protoporphyrinogen IX + 3 Acceptor <=> Protoporphyrin + 3 Reduced acceptor (R12605, EC 1.3.99.-). Catalysed by protoporphyrinogen IX oxidase: hp2018_1420.
Step 10: Protoporphyrin <=> Heme. Protoporphyrin + Fe2+ <=> Heme + 2 H+ (R00310, EC 4.98.1.1). Catalysed by protoporphyrin/coproporphyrin ferrochelatase: hemH (hp2018_1035).

[Reaction sequence 2]
Step 1: Phosphoenolpyruvate + D-Erythrose 4-phosphate <=> 2-Dehydro-3-deoxy-D-arabino-heptonate 7-phosphate. Phosphoenolpyruvate + D-Erythrose 4-phosphate + H2O <=> 2-Dehydro-3-deoxy-D-arabino-heptonate 7-phosphate + Orthophosphate (R01826, EC 2.5.1.54). Catalysed by 3-deoxy-7-phosphoheptulonate synthase: hp2018_0142.
Step 2: 2-Dehydro-3-deoxy-D-arabino-heptonate 7-phosphate <=> 3-Dehydroquinate. 2-Dehydro-3-deoxy-D-arabino-heptonate 7-phosphate <=> 3-Dehydroquinate + Orthophosphate (R03083, EC 4.2.3.4). Catalysed by 3-dehydroquinate synthase: aroB (hp2018_0293).
Step 3: 3-Dehydroquinate <=> 3-Dehydroshikimate. 3-Dehydroquinate <=> 3-Dehydroshikimate + H2O (R03084, EC 4.2.1.10). Catalysed by 3-dehydroquinate dehydratase II: aroD (hp2018_0416).
Step 4: 3-Dehydroshikimate <=> Shikimate. Shikimate + NADP+ <=> 3-Dehydroshikimate + NADPH + H+ (R02413, EC 1.1.1.25). Catalysed by shikimate dehydrogenase: aroE (hp2018_1212).
Step 5: Shikimate <=> Shikimate 3-phosphate. ATP + Shikimate <=> ADP + Shikimate 3-phosphate (R02412, EC 2.7.1.71). Catalysed by shikimate kinase: arok (hp2018_0165).
Step 6: Shikimate 3-phosphate <=> 5-O-(1-Carboxyvinyl)-3-phosphoshikimate. Phosphoenolpyruvate + Shikimate 3-phosphate <=> Orthophosphate + 5-O-(1-Carboxyvinyl)-3-phosphoshikimate (R03460, EC 2.5.1.19). Catalysed by 3-phosphoshikimate 1-carboxyvinyltransferase: hp2018_1009.
Step 7: 5-O-(1-Carboxyvinyl)-3-phosphoshikimate <=> Chorismate. 5-O-(1-Carboxyvinyl)-3-phosphoshikimate <=> Chorismate + Orthophosphate (R01714, EC 4.2.3.5). Catalysed by chorismate synthase: aroC (hp2018_0654).

[Reaction sequence 3]
Step 1: Chorismate <=> Anthranilate. Chorismate + Ammonia <=> Anthranilate + Pyruvate + H2O (R00985, EC 4.1.3.27). Catalysed by anthranilate synthase component I: trpE (hp2018_1246); anthranilate synthase component II: trpG (hp2018_1245). Alternatively: Chorismate + L-Glutamine <=> Anthranilate + Pyruvate + L-Glutamate (R00986, EC 4.1.3.27). Catalysed by anthranilate synthase component I: trpE; anthranilate synthase component II: trpG.
Step 2: Anthranilate <=> N-(5-Phospho-D-ribosyl)anthranilate. N-(5-Phospho-D-ribosyl)anthranilate + Diphosphate <=> Anthranilate + 5-Phospho-alpha-D-ribose 1-diphosphate (R01073, EC 2.4.2.18). Catalysed by anthranilate phosphoribosyltransferase: trpD (hp2018_1244).
Step 3: N-(5-Phospho-D-ribosyl)anthranilate <=> 1-(2-Carboxyphenylamino)-1-deoxy-D-ribulose 5-phosphate (R03509, EC 5.3.1.24). Catalysed by indole-3-glycerol phosphate synthase / phosphoribosylanthranilate isomerase: trpC (hp2018_1243).
Step 4: 1-(2-Carboxyphenylamino)-1-deoxy-D-ribulose 5-phosphate <=> Indoleglycerol phosphate. 1-(2-Carboxyphenylamino)-1-deoxy-D-ribulose 5-phosphate <=> Indoleglycerol phosphate + CO2 + H2O (R03508, EC 4.1.1.48). Catalysed by indole-3-glycerol phosphate synthase: hp2018_0286; indole-3-glycerol phosphate synthase / phosphoribosylanthranilate isomerase: trpC.
Step 5: Indoleglycerol phosphate <=> L-Tryptophan. L-Serine + Indoleglycerol phosphate <=> L-Tryptophan + D-Glyceraldehyde 3-phosphate + H2O (R02722, EC 4.2.1.20). Catalysed by tryptophan synthase alpha chain: trpA (hp2018_1241); tryptophan synthase beta chain: trpB (hp2018_1242).

[Reaction sequence 4]
Step 1: L-Aspartate <=> 4-Phospho-L-aspartate. ATP + L-Aspartate <=> ADP + 4-Phospho-L-aspartate (R00480, EC 2.7.2.4). Catalysed by aspartate kinase: lysC (hp2018_1188).
Step 2: 4-Phospho-L-aspartate <=> L-Aspartate 4-semialdehyde. L-Aspartate 4-semialdehyde + Orthophosphate + NADP+ <=> 4-Phospho-L-aspartate + NADPH + H+ (R02291, EC 1.2.1.11). Catalysed by aspartate-semialdehyde dehydrogenase: hp2018_1151.
Step 3: L-Aspartate 4-semialdehyde <=> L-Homoserine. L-Homoserine + NAD+ <=> L-Aspartate 4-semialdehyde + NADH + H+ (R01773, EC 1.1.1.3). Catalysed by homoserine dehydrogenase: metL (hp2018_0806). Alternatively: L-Homoserine + NADP+ <=> L-Aspartate 4-semialdehyde + NADPH + H+ (R01775, EC 1.1.1.3). Catalysed by homoserine dehydrogenase: metL.
Step 4: L-Homoserine <=> O-Phospho-L-homoserine. ATP + L-Homoserine <=> ADP + O-Phospho-L-homoserine (R01771, EC 2.7.1.39). Catalysed by homoserine kinase: thrB (hp2018_0404).
Step 5: O-Phospho-L-homoserine <=> L-Threonine. O-Phospho-L-homoserine + H2O <=> L-Threonine + Orthophosphate (R01466, EC 4.2.3.1). Catalysed by threonine synthase: thrC (hp2018_0106).

[Reaction sequence 5]
Step 1: L-Serine <=> O-Acetyl-L-serine. L-Serine + Acetyl-CoA <=> O-Acetyl-L-serine + CoA (R00586, EC 2.3.1.30). Catalysed by serine O-acetyltransferase: cysE (hp2018_1171).
Step 2: O-Acetyl-L-serine + Hydrogen sulfide <=> L-Cysteine. O-Acetyl-L-serine + Hydrogen sulfide <=> L-Cysteine + Acetate (R00897, EC 2.5.1.47). Catalysed by cysteine synthase: hp2018_0116.

[Reaction sequence 6 (genes listed for only part of it)]
Step 1: GTP <=> 2,5-Diamino-6-(5-phospho-D-ribosylamino)pyrimidin-4(3H)-one. GTP + 4 H2O <=> Formate + 2,5-Diamino-6-(5-phospho-D-ribosylamino)pyrimidin-4(3H)-one + 2 Orthophosphate (R00425, EC 3.5.4.25). Catalysed by GTP cyclohydrolase II: ribA (hp2018_0784); 3,4-dihydroxy 2-butanone 4-phosphate synthase / GTP cyclohydrolase II: ribA (hp2018_0786).
Step 2: 2,5-Diamino-6-(5-phospho-D-ribosylamino)pyrimidin-4(3H)-one <=> 5-Amino-6-(5'-phosphoribosylamino)uracil. 2,5-Diamino-6-(5-phospho-D-ribosylamino)pyrimidin-4(3H)-one + H2O <=> 5-Amino-6-(5'-phosphoribosylamino)uracil + Ammonia (R03459, EC 3.5.4.26). Catalysed by diaminohydroxyphosphoribosylaminopyrimidine deaminase / 5-amino-6-(5-phosphoribosylamino)uracil reductase: hp2018_1442.
Step 3: 5-Amino-6-(5'-phosphoribosylamino)uracil <=> 5-Amino-6-(5'-phospho-D-ribitylamino)uracil. 5-Amino-6-(5'-phospho-D-ribitylamino)uracil + NADP+ <=> 5-Amino-6-(5'-phosphoribosylamino)uracil + NADPH + H+ (R03458, EC 1.1.1.193). Catalysed by diaminohydroxyphosphoribosylaminopyrimidine deaminase / 5-amino-6-(5-phosphoribosylamino)uracil reductase: hp2018_1442.
Step 4: 5-Amino-6-(5'-phospho-D-ribitylamino)uracil <=> 5-Amino-6-(1-D-ribitylamino)uracil. Reaction R07280. No gene is listed for this step.
Step 5: New starting compound: D-Ribulose 5-phosphate <=> L-3,4-Dihydroxybutan-2-one 4-phosphate. D-Ribulose 5-phosphate <=> L-3,4-Dihydroxybutan-2-one 4-phosphate + Formate (R07281, EC 4.1.99.12). Catalysed by 3,4-dihydroxy 2-butanone 4-phosphate synthase / GTP cyclohydrolase II: ribA.
Step 6: 5-Amino-6-(1-D-ribitylamino)uracil + L-3,4-Dihydroxybutan-2-one 4-phosphate <=> 6,7-Dimethyl-8-(D-ribityl)lumazine. 5-Amino-6-(1-D-ribitylamino)uracil + L-3,4-Dihydroxybutan-2-one 4-phosphate <=> 6,7-Dimethyl-8-(D-ribityl)lumazine + 2 H2O + Orthophosphate (R04457, EC 2.5.1.78). Catalysed by 6,7-dimethyl-8-ribityllumazine synthase: ribH (hp2018_0002).
Step 7: 6,7-Dimethyl-8-(D-ribityl)lumazine <=> Riboflavin. 2 6,7-Dimethyl-8-(D-ribityl)lumazine <=> Riboflavin + 5-Amino-6-(1-D-ribitylamino)uracil (R00066, EC 2.5.1.9). Catalysed by riboflavin synthase: hp2018_1534.
Step 8: Riboflavin <=> FMN. ATP + Riboflavin <=> ADP + FMN (R00549, EC 2.7.1.26). Catalysed by riboflavin kinase / FMN adenylyltransferase: ribF (hp2018_0366).
Step 9: FMN <=> FAD. ATP + FMN <=> Diphosphate + FAD (R00161, EC 2.7.7.2). Catalysed by riboflavin kinase / FMN adenylyltransferase: ribF.

[Reaction sequence 7 (genes listed for only part of it)]
Step 1: D-Glyceraldehyde 3-phosphate + Pyruvate <=> 1-Deoxy-D-xylulose 5-phosphate. Pyruvate + D-Glyceraldehyde 3-phosphate <=> 1-Deoxy-D-xylulose 5-phosphate + CO2 (R05636, EC 2.2.1.7). Catalysed by 1-deoxy-D-xylulose-5-phosphate synthase: dxs (hp2018_0356).
Step 2: 1-Deoxy-D-xylulose 5-phosphate <=> 2-C-Methyl-D-erythritol 4-phosphate. 2-C-Methyl-D-erythritol 4-phosphate + NADP+ <=> 1-Deoxy-D-xylulose 5-phosphate + NADPH + H+ (R05688, EC 1.1.1.267). Catalysed by 1-deoxy-D-xylulose-5-phosphate reductoisomerase: hp2018_0224.
Step 3: 2-C-Methyl-D-erythritol 4-phosphate <=> 4-(Cytidine 5'-diphospho)-2-C-methyl-D-erythritol. 2-C-Methyl-D-erythritol 4-phosphate + CTP <=> 4-(Cytidine 5'-diphospho)-2-C-methyl-D-erythritol + Diphosphate (R05633, EC 2.7.7.60). Catalysed by 2-C-methyl-D-erythritol 4-phosphate cytidylyltransferase / 2-C-methyl-D-erythritol 2,4-cyclodiphosphate synthase: ispD (hp2018_0434).
Step 4: 4-(Cytidine 5'-diphospho)-2-C-methyl-D-erythritol <=> 2-Phospho-4-(cytidine 5'-diphospho)-2-C-methyl-D-erythritol. 4-(Cytidine 5'-diphospho)-2-C-methyl-D-erythritol + ATP <=> 2-Phospho-4-(cytidine 5'-diphospho)-2-C-methyl-D-erythritol + ADP (R05634, EC 2.7.1.148). Catalysed by 4-diphosphocytidyl-2-C-methyl-D-erythritol kinase: hp2018_1378.
Step 5: 2-Phospho-4-(cytidine 5'-diphospho)-2-C-methyl-D-erythritol <=> 2-C-Methyl-D-erythritol 2,4-cyclodiphosphate. 2-Phospho-4-(cytidine 5'-diphospho)-2-C-methyl-D-erythritol <=> 2-C-Methyl-D-erythritol 2,4-cyclodiphosphate + CMP (R05637, EC 4.6.1.12). Catalysed by 2-C-methyl-D-erythritol 4-phosphate cytidylyltransferase / 2-C-methyl-D-erythritol 2,4-cyclodiphosphate synthase: ispD.
Step 6: 2-C-Methyl-D-erythritol 2,4-cyclodiphosphate <=> 1-Hydroxy-2-methyl-2-butenyl 4-diphosphate. 2-C-Methyl-D-erythritol 2,4-cyclodiphosphate + 2 Reduced ferredoxin <=> 1-Hydroxy-2-methyl-2-butenyl 4-diphosphate + H2O + 2 Oxidized ferredoxin (R08689, EC 1.17.7.1). Catalysed by (E)-4-hydroxy-3-methylbut-2-enyl-diphosphate synthase: hp2018_0614. Alternatively: 1-Hydroxy-2-methyl-2-butenyl 4-diphosphate + H2O + Oxidized flavodoxin <=> 2-C-Methyl-D-erythritol 2,4-cyclodiphosphate + Reduced flavodoxin (R10859, EC 1.17.7.3). Catalysed by (E)-4-hydroxy-3-methylbut-2-enyl-diphosphate synthase: hp2018_0614.
Step 7: 1-Hydroxy-2-methyl-2-butenyl 4-diphosphate <=> Isopentenyl diphosphate. 1-Hydroxy-2-methyl-2-butenyl 4-diphosphate + 2 Reduced ferredoxin + 2 H+ <=> Isopentenyl diphosphate + 2 Oxidized ferredoxin + H2O (R05884, EC 1.17.7.4). Catalysed by 4-hydroxy-3-methylbut-2-en-1-yl diphosphate reductase: hp2018_1010.
Step 8: Isopentenyl diphosphate <=> Dimethylallyl diphosphate. Reaction R01123. No gene is listed for this step.

[Reaction sequence 8 (genes listed for only part of it)]
Step 1: L-Aspartate <=> 4-Phospho-L-aspartate. Reaction R00480 (lysC), as in step 1 of reaction sequence 4.
Step 2: 4-Phospho-L-aspartate <=> L-Aspartate 4-semialdehyde. Reaction R02291 (hp2018_1151), as in step 2 of reaction sequence 4.
Step 3: L-Aspartate 4-semialdehyde <=> (2S,4S)-4-Hydroxy-2,3,4,5-tetrahydrodipicolinate. L-Aspartate 4-semialdehyde + Pyruvate <=> (2S,4S)-4-Hydroxy-2,3,4,5-tetrahydrodipicolinate + H2O (R10147, EC 4.3.3.7). Catalysed by 4-hydroxy-tetrahydrodipicolinate synthase: dapA (hp2018_0440).
Step 4: (2S,4S)-4-Hydroxy-2,3,4,5-tetrahydrodipicolinate <=> 2,3,4,5-Tetrahydrodipicolinate. 2,3,4,5-Tetrahydrodipicolinate + NAD+ + H2O <=> (2S,4S)-4-Hydroxy-2,3,4,5-tetrahydrodipicolinate + NADH + H+ (R04198, EC 1.17.1.8). Catalysed by 4-hydroxy-tetrahydrodipicolinate reductase: dapB (hp2018_0489). Alternatively: 2,3,4,5-Tetrahydrodipicolinate + NADP+ + H2O <=> (2S,4S)-4-Hydroxy-2,3,4,5-tetrahydrodipicolinate + NADPH + H+ (R04199, EC 1.17.1.8). Catalysed by 4-hydroxy-tetrahydrodipicolinate reductase: dapB.
Step 5: 2,3,4,5-Tetrahydrodipicolinate <=> LL-2,6-Diaminoheptanedioate. Reaction R07613. No gene is listed for this step.
Step 6: LL-2,6-Diaminoheptanedioate <=> meso-2,6-Diaminoheptanedioate (R02735, EC 5.1.1.7). Catalysed by diaminopimelate epimerase: dapF (hp2018_0552).
Step 7: meso-2,6-Diaminoheptanedioate <=> L-Lysine. meso-2,6-Diaminoheptanedioate <=> L-Lysine + CO2 (R00451, EC 4.1.1.20). Catalysed by diaminopimelate decarboxylase: hp2018_0300.

[Reaction sequence 9 (genes listed for only part of it)]
Step 1: Pyruvate <=> (S)-2-Acetolactate. Reaction R00226. No gene is listed for this step.
Step 2: (S)-2-Acetolactate <=> 3-Hydroxy-3-methyl-2-oxobutanoic acid (R05071, EC 1.1.1.86). Catalysed by ketol-acid reductoisomerase: ilvC (hp2018_0340).
Step 3: 3-Hydroxy-3-methyl-2-oxobutanoic acid <=> (R)-2,3-Dihydroxy-3-methylbutanoate. (R)-2,3-Dihydroxy-3-methylbutanoate + NADP+ <=> 3-Hydroxy-3-methyl-2-oxobutanoic acid + NADPH + H+ (R04440, EC 1.1.1.86). Catalysed by ketol-acid reductoisomerase: ilvC.
* Alternative to steps 2-3: (S)-2-Acetolactate => (R)-2,3-Dihydroxy-3-methylbutanoate. (R)-2,3-Dihydroxy-3-methylbutanoate + NADP+ <=> (S)-2-Acetolactate + NADPH + H+ (R04439, EC 1.1.1.86). Catalysed by ketol-acid reductoisomerase: ilvC.
Step 4: (R)-2,3-Dihydroxy-3-methylbutanoate <=> 3-Methyl-2-oxobutanoic acid. Reaction R04441. No gene is listed for this step.
Step 5: 3-Methyl-2-oxobutanoic acid <=> L-Valine. L-Valine + 2-Oxoglutarate <=> 3-Methyl-2-oxobutanoic acid + L-Glutamate (R01214, EC 2.6.1.42). Catalysed by branched-chain amino acid aminotransferase: ilvE (hp2018_1404).
Step 6: New starting compound: 2-Oxobutanoate <=> (S)-2-Aceto-2-hydroxybutanoate. Reaction R08648. No gene is listed for this step.
Step 7: (S)-2-Aceto-2-hydroxybutanoate <=> (R)-3-Hydroxy-3-methyl-2-oxopentanoate (R05069, EC 1.1.1.86). Catalysed by ketol-acid reductoisomerase: ilvC.
Step 8: (R)-3-Hydroxy-3-methyl-2-oxopentanoate <=> (R)-2,3-Dihydroxy-3-methylpentanoate. (R)-2,3-Dihydroxy-3-methylpentanoate + NADP+ <=> (R)-3-Hydroxy-3-methyl-2-oxopentanoate + NADPH + H+ (R05068, EC 1.1.1.86). Catalysed by ketol-acid reductoisomerase: ilvC.
Step 9: (R)-2,3-Dihydroxy-3-methylpentanoate <=> (S)-3-Methyl-2-oxopentanoic acid. Reaction R05070. No gene is listed for this step.
Step 10: (S)-3-Methyl-2-oxopentanoic acid <=> L-Isoleucine. L-Isoleucine + 2-Oxoglutarate <=> (S)-3-Methyl-2-oxopentanoic acid + L-Glutamate (R02199, EC 2.6.1.42). Catalysed by branched-chain amino acid aminotransferase: ilvE.

[Reaction sequence 10 (genes listed for only part of it)]
Step 1: L-Valine <=> 3-Methyl-2-oxobutanoic acid. Reaction R01214 (ilvE), as in step 5 of reaction sequence 9.
Step 2: 3-Methyl-2-oxobutanoic acid <=> 2-Dehydropantoate. 5,10-Methylenetetrahydrofolate + 3-Methyl-2-oxobutanoic acid + H2O <=> Tetrahydrofolate + 2-Dehydropantoate (R01226, EC 2.1.2.11). Catalysed by 3-methyl-2-oxobutanoate hydroxymethyltransferase: panB (hp2018_0396).
Step 3: 2-Dehydropantoate <=> (R)-Pantoate. Reaction R02472. No gene is listed for this step.
Step 4: New starting compound: L-Aspartate <=> beta-Alanine. L-Aspartate <=> beta-Alanine + CO2 (R00489, EC 4.1.1.11). Catalysed by aspartate 1-decarboxylase: panD (hp2018_0038).
Step 5: (R)-Pantoate + beta-Alanine <=> Pantothenate. ATP + (R)-Pantoate + beta-Alanine <=> AMP + Diphosphate + Pantothenate (R02473, EC 6.3.2.1). Catalysed by pantoate--beta-alanine ligase: panC (hp2018_0006).

[Reaction sequence 11 (genes listed for only part of it)]
Step 1: Dimethylallyl diphosphate + Isopentenyl diphosphate <=> Geranyl diphosphate. Dimethylallyl diphosphate + Isopentenyl diphosphate <=> Diphosphate + Geranyl diphosphate (R01658, EC 2.5.1.1). Catalysed by farnesyl diphosphate synthase: hp2018_0914.
Step 2: Geranyl diphosphate + Isopentenyl diphosphate <=> trans,trans-Farnesyl diphosphate. Geranyl diphosphate + Isopentenyl diphosphate <=> Diphosphate + trans,trans-Farnesyl diphosphate (R02003, EC 2.5.1.10). Catalysed by farnesyl diphosphate synthase: hp2018_0914.
Step 3: trans,trans-Farnesyl diphosphate + Isopentenyl diphosphate <=> Geranylgeranyl diphosphate. Reaction R02061. No gene is listed for this step.

[Further reactions]
* Acetyl-CoA <=> Acetoacetyl-CoA. 2 Acetyl-CoA <=> CoA + Acetoacetyl-CoA (R00238, EC 2.3.1.9). Catalysed by acetyl-CoA C-acetyltransferase: hp2018_0685.
* trans-Anhydromevalonate 5-phosphate <=> Isopentenyl phosphate. trans-Anhydromevalonate 5-phosphate <=> Isopentenyl phosphate + CO2 (R12895, EC 4.1.1.126). Catalysed by flavin prenyltransferase: ubiX (hp2018_1412).
* Glycolate + Oxygen <=> Glyoxylate + Hydrogen peroxide (R00475, EC 1.1.3.15). Catalysed by glycolate dehydrogenase FAD-linked subunit: hp2018_0488.
* Hydrogen peroxide <=> Oxygen. 2 Hydrogen peroxide <=> Oxygen + 2 H2O (R00009, EC 1.11.1.6). Catalysed by catalase: hp2018_0467, katA (hp2018_0858).
* Glycine <=> L-Serine. 5,10-Methylenetetrahydrofolate + Glycine + H2O <=> Tetrahydrofolate + L-Serine (R00945, EC 2.1.2.1). Catalysed by glycine hydroxymethyltransferase: glyA (hp2018_0192).
* Demethylmenaquinol <=> Menaquinol. Demethylmenaquinol + S-Adenosyl-L-methionine <=> Menaquinol + S-Adenosyl-L-homocysteine (R09736, EC 2.1.1.163). Catalysed by demethylmenaquinone methyltransferase / 2-methoxy-6-polyprenyl-1,4-benzoquinol methylase: ubiE (hp2018_1419).
* 4-Hydroxybenzoate + all-trans-Polyprenyl diphosphate <=> 4-Hydroxy-3-polyprenylbenzoate. all-trans-Polyprenyl diphosphate + 4-Hydroxybenzoate <=> 4-Hydroxy-3-polyprenylbenzoate + Diphosphate (R05000, EC 2.5.1.39). Catalysed by 4-hydroxybenzoate polyprenyltransferase: hp2018_1324.
* 4-Hydroxy-3-polyprenylbenzoate <=> 2-Polyprenylphenol. 2-Polyprenylphenol + CO2 <=> 4-Hydroxy-3-polyprenylbenzoate (R04985, EC 4.1.1.98). Catalysed by 4-hydroxy-3-polyprenylbenzoate decarboxylase: ubiD (hp2018_1014); flavin prenyltransferase: ubiX.
* 2-Methoxy-6-all-trans-polyprenyl-1,4-benzoquinol <=> 5-Methoxy-2-methyl-3-(all-trans-polyprenyl)benzene-1,4-diol. S-Adenosyl-L-methionine + 2-Methoxy-6-all-trans-polyprenyl-1,4-benzoquinol <=> S-Adenosyl-L-homocysteine + 5-Methoxy-2-methyl-3-(all-trans-polyprenyl)benzene-1,4-diol (R09737, EC 2.1.1.201). Catalysed by demethylmenaquinone methyltransferase / 2-methoxy-6-polyprenyl-1,4-benzoquinol methylase: ubiE.
* D-Mannose 6-phosphate <=> D-Mannose 1-phosphate (R01818, EC 5.4.2.8). Catalysed by phosphomannomutase / phosphoglucomutase: hp2018_1238.
* D-Mannose 1-phosphate <=> GDP-mannose. GTP + D-Mannose 1-phosphate <=> Diphosphate + GDP-mannose (R00885, EC 2.7.7.13). Catalysed by mannose-1-phosphate guanylyltransferase: manC (hp2018_0046).
* Anthraniloyl-CoA <=> 2-Methylquinolin-4-ol. Anthraniloyl-CoA + 2 Malonyl-CoA <=> 2-Methylquinolin-4-ol + 3 CO2 + 3 CoA (R12049, EC 2.3.1.-). Catalysed by acyl carrier protein: accP (hp2018_0545).
* Indoleglycerol phosphate <=> Indole. Indoleglycerol phosphate <=> Indole + D-Glyceraldehyde 3-phosphate (R02340, EC 4.2.1.20). Catalysed by tryptophan synthase alpha chain: trpA; tryptophan synthase beta chain: trpB.
* L-Methionine <=> S-Adenosyl-L-methionine. Orthophosphate + Diphosphate + S-Adenosyl-L-methionine <=> ATP + L-Methionine + H2O (R00177, EC 2.5.1.6). Catalysed by S-adenosylmethionine synthetase: metK (hp2018_0204).
* Acetyl-CoA + Oxaloacetate <=> Citrate. Citrate + CoA <=> Acetyl-CoA + H2O + Oxaloacetate (R00351, EC 2.3.3.1). Catalysed by citrate synthase: hp2018_0030.
* Citrate <=> cis-Aconitate. Citrate <=> cis-Aconitate + H2O (R01325, EC 4.2.1.3). Catalysed by aconitate hydratase 2 / 2-methylisocitrate dehydratase: hp2018_0763.
* cis-Aconitate <=> Isocitrate. Isocitrate <=> cis-Aconitate + H2O (R01900, EC 4.2.1.3). Catalysed by aconitate hydratase 2 / 2-methylisocitrate dehydratase: hp2018_0763.
* Ammonia <=> L-Glutamine. ATP + L-Glutamate + Ammonia <=> ADP + Orthophosphate + L-Glutamine (R00253, EC 6.3.1.2). Catalysed by glutamine synthetase: hp2018_0493.
* L-Glutamine <=> Carbamoyl phosphate. 2 ATP + L-Glutamine + HCO3- + H2O <=> 2 ADP + Orthophosphate + L-Glutamate + Carbamoyl phosphate (R00575, EC 6.3.5.5). Catalysed by carbamoyl-phosphate synthase large subunit: carB (hp2018_0904); carbamoyl-phosphate synthase small subunit: hp2018_1198.
* Chorismate <=> Prephenate (R01715, EC 5.4.99.5). Catalysed by chorismate mutase: hp2018_0301.
* Phenylpyruvate <=> L-Phenylalanine. L-Phenylalanine + 2-Oxoglutarate <=> Phenylpyruvate + L-Glutamate (R00694, EC 2.6.1.1). Catalysed by aspartate aminotransferase: hp2018_0661.

The pathway described above: Biosynthesis of secondary metabolites - Helicobacter pylori 2018
KEGG pathway hpw01110
Class: Pathway map
